A KEGG organism pathway
Organism: Rhodococcus sp. RCBS9 (Prokaryotes > Bacteria > Actinomycetota > Rhodococcus)
The steps and any description are KEGG's general ones. This genome's genes are matched to them by orthology.
Only part of this genome's gene assignments is listed here.

## Reactions
* 4-Hydroxy-2-oxopentanoate => Pyruvate + Acetaldehyde. Acetaldehyde + Pyruvate <=> 4-Hydroxy-2-oxopentanoate (R00750, EC 4.1.3.39). Catalysed by 4-hydroxy 2-oxovalerate aldolase: dmpG (P0M12_10855), dmpG (P0M12_16315).

The pathway described above: Dioxin degradation - Rhodococcus sp. RCBS9
KEGG pathway rhrc00621
Class: Metabolism > Xenobiotics biodegradation and metabolism

Dioxins and dioxin-like compounds, including PCDDs, PCDFs and PCBs, are persistent organic pollutants (POPs) that are resistant to environmental degradation. However, POPs can be degraded by certain microorganisms with acquisition of a novel set of enzymes, such as biphenyl degradation by Paraburkholderia xenovorans LB400 involving four novel enzymes encoded in operon-like structures. DDT, another POP, and carbazol are also known to be degraded in similar pathways.
